Path2Models BMID000000142174: Selenocompound metabolism
Organism: Lactobacillus amylovorus (strain GRL 1118)
4 reactions and 4 genes.
The model assigns no subsystems; reactions are grouped by the KEGG pathway of their KEGG reaction, so a group may be only a fragment of its pathway. Arrows are two-way because the pipeline did not curate directions.

reaction | equation | compartment | EC | gene rule | PMID
Hydrogen selenide:NADP+ oxidoreductase | 2 H(+) + 3 H2O + 3 NADP(+) + hydrogen selenide <=> 5 H(+) + selenous acid + 3 NADPH | intracellular | 1.8.1.2, 1.8.1.9 | LAB52_RS02140 or trxB | -
Selenomethionine:tRNAMet ligase (AMP-forming) | diphosphate(3-) + AMP + Sem-tRNA(Met) <=> L-selenomethionine + ATP + tRNA(Met) | intracellular | 6.1.1.10 | metG | -
Selenocystathionine L-homocysteine-lyase (deaminating) | 2 H(+) + NH4(+) + pyruvate + selenohomocysteine <=> 2 H(+) + L-selenocystathionine + H2O | intracellular | 4.4.1.8 | LAB52_RS03845 | -
methaneselenol:NADP+ oxidoreductase | 2 H2O + 2 NADP(+) + methylselenol <=> 2 H(+) + Methylselenic acid + 2 NADPH | intracellular | 1.8.1.9 | LAB52_RS02140 or trxB | -